Galactose metabolism in Gardnerella vaginalis
Subsystem of 2702.153 (emmamglass/bacterialvaginosis_interactions), a genome-scale metabolic model of Gardnerella vaginalis. It holds 5 reactions and 10 genes.
The model file names no subsystems; reactions are grouped by the subsystem or pathway that their identifiers have in BiGG, VMH, KEGG or MetaCyc, so a group may be only a fragment of its pathway.
Gene identifiers with a prefix, such as lrs:PX52LOC_03356, appear to be sequence matches in KEGG and can belong to other species.

- beta-Lactose + H2O ⇌ beta D-Galactose + ALPHA-D-GLUCOSE in the cytosol. Lactose galactohydrolase (EC 3.2.1.108), encoded by lrs:PX52LOC_03356 or bbp:BBPR_0482 or stv:V470_03170.
- Sucrose + H2O ⇌ D-Fructose + ALPHA-D-GLUCOSE in the cytosol. Sucrose Alpha-Glucohydrolase (EC 3.2.1.10, 3.2.1.20, 3.2.1.26), encoded by falb:HYN59_12215 or gva:HMPREF0424_1332.
- UDP-glucose + D-Galactose 1-phosphate ⇌ UDP-galactose + Glucose-1-phosphate in the cytosol. UDPglucose:alpha-D-galactose-1-phosphate uridylyltransferase (EC 2.7.7.12), encoded by blo:BL1643 or gvh:HMPREF9231_0356.
- UDP-galactose ⇌ UDP-D-galacto-1,4-furanose in the cytosol. UDP-D-galactopyranose furanomutase (EC 5.4.99.9), encoded by gva:HMPREF0424_1179 or agv:OJF2_40660.
- UDP-glucose ⇌ UDP-galactose in the cytosol. 4-epimerase (EC 5.1.3.2), encoded by gvg:HMPREF0421_21174.

Genes: lrs:PX52LOC_03356, bbp:BBPR_0482, stv:V470_03170, blo:BL1643, gvh:HMPREF9231_0356, gva:HMPREF0424_1179, agv:OJF2_40660, gvg:HMPREF0421_21174, falb:HYN59_12215, gva:HMPREF0424_1332